Alternate Carbon and Nitrogen source, D Amino acids Metabolism in Pseudomonas putida KT2440
Subsystem of KT2440-Final (SBRG/Pseudomonas_putida_GEMs), a genome-scale metabolic model of Pseudomonas putida KT2440. It holds 12 reactions and 5 genes.
The model file names no subsystems; reactions are grouped by the subsystem or pathway that their identifiers have in BiGG, VMH, KEGG or MetaCyc, so a group may be only a fragment of its pathway.

1. D Amino acid dehydrogenase tyr D, EC 1.4.99.1
   FAD + H2O + D Tyrosine → 3-(4-Hydroxyphenyl)pyruvate + FADH2 + Ammonium  (cytosol)
   Genes: dadA-II or dadA-I or dauA

2. D Amino acid dehydrogenase val D, EC 1.4.99.1
   FAD + H2O + D Valine → 3-Methyl-2-oxobutanoate + FADH2 + Ammonium  (cytosol)
   Genes: dadA-II or dadA-I or dauA

3. D Amino acid dehydrogenase arg D, EC 1.4.99.1
   D-Arginine + FAD + H2O → 2-Oxoarginine + FADH2 + Ammonium  (cytosol)
   Genes: dadA-II or dadA-I or dauA

4. D Amino acid dehydrogenase leu D, EC 1.4.99.1
   FAD + H2O + D Leucine → 4-Methyl-2-oxopentanoate + FADH2 + Ammonium  (cytosol)
   Genes: dadA-II or dadA-I or dauA

5. D Amino acid dehydrogenase orn D, EC 1.4.99.1
   FAD + H2O + D-Ornithine → 5-Amino-2-oxopentanoate + FADH2 + Ammonium  (cytosol)
   Genes: dadA-II or dadA-I or dauA

6. D Amino acid dehydrogenase pro D, EC 1.4.99.1
   FAD + D-Proline → 1-Pyrroline-2-carboxylate + FADH2 + H+  (cytosol)
   Genes: dadA-II or dadA-I or dauA

7. Delta1 piperideine 2 carboxylate reductase, EC 1.5.1.21
   1-Pyrroline-2-carboxylate + 2 H+ + NADPH → NADP+ + L-Proline  (cytosol)
   Genes: dpkA

8. D Amino acid dehydrogenase ser D, EC 1.4.99.1
   FAD + H2O + D-Serine → FADH2 + Hydroxypyruvate + Ammonium  (cytosol)
   Genes: dadA-II or dadA-I

9. Asparagine racemase, EC 5.1.1.10
   L-Asparagine ⇌ D Asparagine  (cytosol)
   Genes: alr

10. Cysteine racemase, EC 5.1.1.10
   L-Cysteine ⇌ D-Cysteine  (cytosol)
   Genes: alr

11. Methionine racemase, EC 5.1.1.10
   L-Methionine ⇌ D-Methionine  (cytosol)
   Genes: alr

12. D Amino acid dehydrogenase D met, EC 1.4.99.1
   FAD + H2O + D-Methionine → 2-keto-4-methylthiobutyrate + FADH2 + Ammonium  (cytosol)
   Genes: dadA-II or dadA-I or dauA

Genes: dpkA, dadA-II, dadA-I, dauA, alr